A KEGG organism pathway
Organism: Streptococcus pneumoniae AP200 (serotype 11A) (Prokaryotes > Bacteria > Bacilli > Streptococcus)
Genes are placed on KEGG's reference pathway by orthology. The organism may not use every step.

Reaction sequence 1 (genes listed for only part of it)
Step 1: L-Aspartate => 4-Phospho-L-aspartate. ATP + L-Aspartate <=> ADP + 4-Phospho-L-aspartate (R00480, EC 2.7.2.4). Catalysed by aspartate kinase: SPAP_0432.
Step 2: 4-Phospho-L-aspartate => L-Aspartate 4-semialdehyde. L-Aspartate 4-semialdehyde + Orthophosphate + NADP+ <=> 4-Phospho-L-aspartate + NADPH + H+ (R02291, EC 1.2.1.11). Catalysed by aspartate-semialdehyde dehydrogenase: SPAP_1184.
Step 3: L-Aspartate 4-semialdehyde <=> L-Homoserine. L-Homoserine + NAD+ <=> L-Aspartate 4-semialdehyde + NADH + H+ (R01773, EC 1.1.1.3). Catalysed by homoserine dehydrogenase: SPAP_1391. Alternatively: L-Homoserine + NADP+ <=> L-Aspartate 4-semialdehyde + NADPH + H+ (R01775, EC 1.1.1.3). Catalysed by homoserine dehydrogenase: SPAP_1391.
Step 4: L-Homoserine <=> O-Succinyl-L-homoserine. Succinyl-CoA + L-Homoserine <=> CoA + O-Succinyl-L-homoserine (R01777, EC 2.3.1.46). Catalysed by homoserine O-succinyltransferase/O-acetyltransferase: SPAP_1597.
Step 5: O-Succinyl-L-homoserine => L-Cystathionine. O-Succinyl-L-homoserine + L-Cysteine <=> L-Cystathionine + Succinate (R03260, EC 2.5.1.48). Catalysed by cystathionine gamma-synthase: SPAP_1547.
Step 6: From the product of step 3: L-Homoserine => O-Phospho-L-homoserine. ATP + L-Homoserine <=> ADP + O-Phospho-L-homoserine (R01771, EC 2.7.1.39). Catalysed by homoserine kinase: SPAP_1390.
Step 7: O-Phospho-L-homoserine => L-Cystathionine. Reaction R13363. No gene is listed for this step.
Step 8: L-Cystathionine => L-Homocysteine. L-Cystathionine + H2O <=> L-Homocysteine + Ammonia + Pyruvate (R01286, EC 4.4.1.13). Catalysed by cysteine-S-conjugate beta-lyase: SPAP_1546.
Step 9: L-Homocysteine => L-Methionine. 5-Methyltetrahydropteroyltri-L-glutamate + L-Homocysteine <=> Tetrahydropteroyltri-L-glutamate + L-Methionine (R04405, EC 2.1.1.14). Catalysed by 5-methyltetrahydropteroyltriglutamate--homocysteine methyltransferase: SPAP_0577.

Reaction sequence 2
Step 1: L-Serine <=> O-Acetyl-L-serine. L-Serine + Acetyl-CoA <=> O-Acetyl-L-serine + CoA (R00586, EC 2.3.1.30). Catalysed by serine O-acetyltransferase: SPAP_0580.
Step 2: O-Acetyl-L-serine + Hydrogen sulfide => L-Cysteine. O-Acetyl-L-serine + Hydrogen sulfide <=> L-Cysteine + Acetate (R00897, EC 2.5.1.47). Catalysed by cysteine synthase: SPAP_2253.

Reaction sequence 3 (genes listed for only part of it)
Step 1: L-Methionine => S-Adenosyl-L-methionine. Orthophosphate + Diphosphate + S-Adenosyl-L-methionine <=> ATP + L-Methionine + H2O (R00177, EC 2.5.1.6). Catalysed by S-adenosylmethionine synthetase: SPAP_0736.
Step 2: S-Adenosyl-L-methionine => S-Adenosyl-L-homocysteine. Reaction R10404. No gene is listed for this step.
Step 3: S-Adenosyl-L-homocysteine => S-Ribosyl-L-homocysteine. S-Adenosyl-L-homocysteine + H2O <=> S-Ribosyl-L-homocysteine + Adenine (R00194, EC 3.2.2.9). Catalysed by adenosylhomocysteine nucleosidase: SPAP_1027.
Step 4: S-Ribosyl-L-homocysteine => L-Homocysteine. S-Ribosyl-L-homocysteine <=> (S)-4,5-Dihydroxypentane-2,3-dione + L-Homocysteine (R01291, EC 4.4.1.21). Catalysed by S-ribosylhomocysteine lyase: SPAP_0370.
Step 5: L-Homocysteine => L-Cystathionine. Reaction R10305. No gene is listed for this step.
Step 6: L-Cystathionine <=> L-Cysteine. Reaction R01001. No gene is listed for this step.

Further reactions
- S-Adenosylmethioninamine => 5'-Methylthioadenosine. S-Adenosylmethioninamine + Putrescine <=> 5'-Methylthioadenosine + Spermidine (R01920, EC 2.5.1.16). Catalysed by spermidine synthase: SPAP_0950.
- 5'-Methylthioadenosine => 5-Methylthio-D-ribose. 5'-Methylthioadenosine + H2O <=> Adenine + 5-Methylthio-D-ribose (R01401, EC 3.2.2.9). Catalysed by adenosylhomocysteine nucleosidase: SPAP_1027.
- S-Adenosyl-L-methionine => S-Adenosyl-L-homocysteine. S-Adenosyl-L-methionine + DNA cytosine <=> S-Adenosyl-L-homocysteine + 5-Methylcytosine in DNA (R04858, EC 2.1.1.37). Catalysed by DNA (cytosine-5)-methyltransferase 1: SPAP_0888, SPAP_1364.
- Methanethiol => L-Methionine. O-Acetyl-L-homoserine + Methanethiol <=> L-Methionine + Acetate (R00651, EC 2.5.1.49). Catalysed by O-acetylhomoserine (thiol)-lyase: SPAP_1241.
- 5'-Methylthioadenosine => 5'-S-Methyl-5'-thioinosine. 5'-Methylthioadenosine + H2O <=> 5'-S-Methyl-5'-thioinosine + Ammonia (R09660, EC 3.5.4.31). Catalysed by 5-methylthioadenosine/S-adenosylhomocysteine deaminase: SPAP_1386.
- S-Inosyl-L-homocysteine => S-Adenosyl-L-homocysteine. S-Adenosyl-L-homocysteine + H2O <=> S-Inosyl-L-homocysteine + Ammonia (R00193, EC 3.5.4.28). Catalysed by 5-methylthioadenosine/S-adenosylhomocysteine deaminase: SPAP_1386.
- L-Homoserine => O-Acetyl-L-homoserine. Acetyl-CoA + L-Homoserine <=> CoA + O-Acetyl-L-homoserine (R01776, EC 2.3.1.31). Catalysed by homoserine O-succinyltransferase/O-acetyltransferase: SPAP_1597.
- O-Acetyl-L-homoserine => L-Homocysteine. O-Acetyl-L-homoserine + Hydrogen sulfide <=> L-Homocysteine + Acetate (R01287, EC 2.5.1.49). Catalysed by O-acetylhomoserine (thiol)-lyase: SPAP_1241.
- O-Acetyl-L-homoserine => L-Homocysteine. O-Acetyl-L-homoserine + Thiosulfate + Thioredoxin + H+ <=> L-Homocysteine + Sulfite + Thioredoxin disulfide + Acetate (R02026). Catalysed by cystathionine gamma-synthase: SPAP_1547; O-acetylhomoserine (thiol)-lyase: SPAP_1241.
- O-Acetyl-L-homoserine => L-Cystathionine. O-Acetyl-L-homoserine + L-Cysteine <=> L-Cystathionine + Acetate (R03217, EC 2.5.1.48). Catalysed by cystathionine gamma-synthase: SPAP_1547.
- O-Succinyl-L-homoserine => 2-Oxobutanoate. O-Succinyl-L-homoserine + H2O <=> 2-Oxobutanoate + Succinate + Ammonia (R00999, EC 2.5.1.48). Catalysed by cystathionine gamma-synthase: SPAP_1547.
- 2-Oxobutanoate <=> (S)-2-Aminobutanoate. (S)-2-Aminobutanoate + 2-Oxoglutarate <=> 2-Oxobutanoate + L-Glutamate (R10991, EC 2.6.1.42). Catalysed by branched-chain amino acid aminotransferase: SPAP_0824.
- O-Succinyl-L-homoserine => L-Homocysteine. O-Succinyl-L-homoserine + Hydrogen sulfide <=> L-Homocysteine + Succinate (R01288, EC 2.5.1.48). Catalysed by cystathionine gamma-synthase: SPAP_1547.
- L-Cysteine <=> Pyruvate. L-Cysteine + H2O <=> Hydrogen sulfide + Pyruvate + Ammonia (R00782, EC 4.4.1.13). Catalysed by cysteine-S-conjugate beta-lyase: SPAP_1546.
- Mercaptopyruvate => 3-Mercaptolactate. 3-Mercaptolactate + NAD+ <=> Mercaptopyruvate + NADH + H+ (R03104, EC 1.1.1.27). Catalysed by L-lactate dehydrogenase: SPAP_1246.
- L-Cystine => Thiocysteine. L-Cystine + H2O <=> Pyruvate + Ammonia + Thiocysteine (R02408, EC 4.4.1.13). Catalysed by cysteine-S-conjugate beta-lyase: SPAP_1546.
- L-Serine => Dehydroalanine. L-Serine <=> Dehydroalanine + H2O (R00590, EC 4.3.1.17). Catalysed by L-serine dehydratase: SPAP_0147, SPAP_0148.
- O-Phospho-L-serine => L-Cysteine. O-Phospho-L-serine + Hydrogen sulfide <=> L-Cysteine + Orthophosphate (R07274, EC 2.5.1.47). Catalysed by cysteine synthase: SPAP_2253.
- L-Methionine S-oxide => L-Methionine. L-Methionine + Thioredoxin disulfide + H2O <=> L-Methionine S-oxide + Thioredoxin (R02025, EC 1.8.4.14). Catalysed by L-methionine (R)-S-oxide reductase: SPAP_0835.

Compounds on the reference map, across all species
S-Adenosyl-L-methionine; S-Adenosyl-L-homocysteine; Pyruvate; L-Alanine; L-Aspartate; Glutathione; Sulfate; L-Serine; L-Methionine; Sulfite; L-Cysteine; 2-Oxobutanoate; L-Homocysteine; 5'-Methylthioadenosine; 3-Phospho-D-glycerate; L-Homoserine; Hydrogen sulfide; Methanethiol; L-Aspartate 4-semialdehyde; L-Cystine; L-Cysteate; 3-Sulfino-L-alanine; D-Cysteine; Mercaptopyruvate; O-Acetyl-L-serine; O-Phospho-L-serine; O-Acetyl-L-homoserine; O-Succinyl-L-homoserine; S-Adenosylmethioninamine; 4-Methylthio-2-oxobutanoic acid; 1-Aminocyclopropane-1-carboxylate; L-Homocystine; Thiocysteine; Dehydroalanine; L-Cystathionine; (S)-2-Aminobutanoate; L-Methionine S-oxide; 4-Phospho-L-aspartate; 5-Methylthio-D-ribose; N-Formylmethionine; 3-Phosphonooxypyruvate; S-Inosyl-L-homocysteine; S-Ribosyl-L-homocysteine; S-Methyl-5-thio-D-ribose 1-phosphate; S-Methyl-5-thio-D-ribulose 1-phosphate; Nicotianamine; Aminoacyl-L-methionine; S-Glutathionyl-L-cysteine; 3-Sulfinylpyruvate; 3-Sulfopyruvate; 3-Mercaptolactate; S-Sulfo-L-cysteine; Ethylene; 3-(Methylthio)propanoate; Sulfur dioxide; 1-Deoxy-D-xylulose 5-phosphate; HSO3-; (S)-3-Sulfolactate; (2R)-3-Sulfolactate; 1,2-Dihydroxy-5-(methylthio)pent-1-en-3-one; 2,3-Diketo-5-methylthiopentyl-1-phosphate; 2-Hydroxy-3-keto-5-methylthiopentenyl-1-phosphate; N-Acyl-L-homoserine lactone; 5'-S-Methyl-5'-thioinosine; gamma-L-Glutamyl-L-2-aminobutyrate; Ophthalmate; S-Methyl-1-thio-D-xylulose 5-phosphate

Name of this pathway: Cysteine and methionine metabolism - Streptococcus pneumoniae AP200 (serotype 11A)
KEGG pathway snp00270
Class: Metabolism > Amino acid metabolism

Cysteine and methionine are sulfur-containing amino acids. Cysteine is synthesized from serine through different pathways in different organism groups. In bacteria and plants, cysteine is converted from serine (via acetylserine) by transfer of hydrogen sulfide. In animals, methionine-derived homocysteine is used as sulfur source and its condensation product with serine (cystathionine) is converted to cysteine. Cysteine is metabolized to pyruvate in multiple routes. Methionine is an essential amino acid, which animals cannot synthesize. In bacteria and plants, methionine is synthesized from aspartate. S-Adenosylmethionine (SAM), synthesized from methionine and ATP, is a methyl group donor in many important transfer reactions including DNA methylation for regulation of gene expression. SAM may also be used to regenerate methionine in the methionine salvage pathway.

Modules complete in this genome
- Cysteine biosynthesis, serine => cysteine (M00021)
- Methionine biosynthesis, aspartate => homoserine => methionine (M00017)

Related pathways
- Glycolysis / Gluconeogenesis; Alanine, aspartate and glutamate metabolism; Glycine, serine and threonine metabolism; Valine, leucine and isoleucine biosynthesis; Taurine and hypotaurine metabolism; Glutathione metabolism; Pyruvate metabolism; Propanoate metabolism; Pantothenate and CoA biosynthesis; Terpenoid backbone biosynthesis; Sulfur metabolism
